# Cardiolipin Biosynthesis CL(12:0/12:0/i-22:0/i-24:0) (SMP0189450)

Organism: Homo sapiens
Category: Metabolite Pathway / Metabolic

## Summary
Cardiolipin (CL) is an important component of the inner mitochondrial membrane where it constitutes about 20% of the total lipid composition. It is essential for the optimal function of numerous enzymes that are involved in mitochondrial energy metabolism (Wikipedia). Cardiolipin biosynthesis occurs mainly in the mitochondria, but there also exists an alternative synthesis route for CDP-diacylglycerol that takes place in the endoplasmic reticulum. This second route may supplement this pathway. All membrane-localized enzymes are coloured dark green in the image. First, dihydroxyacetone phosphate (or glycerone phosphate) from glycolysis is used by the cytosolic enzyme glycerol-3-phosphate dehydrogenase [NAD(+)] to synthesize sn-glycerol 3-phosphate. Second, the mitochondrial outer membrane enzyme glycerol-3-phosphate acyltransferase esterifies an acyl-group to the sn-1 position of sn-glycerol 3-phosphate to form 1-acyl-sn-glycerol 3-phosphate (lysophosphatidic acid or LPA). Third, the enzyme 1-acyl-sn-glycerol-3-phosphate acyltransferase converts LPA into phosphatidic acid (PA or 1,2-diacyl-sn-glycerol 3-phosphate) by esterifying an acyl-group to the sn-2 position of the glycerol backbone. PA is then transferred to the inner mitochondrial membrane to continue cardiolipin synthesis. Fourth, magnesium-dependent phosphatidate cytidylyltransferase catalyzes the conversion of PA into CDP-diacylglycerol. Fifth, CDP-diacylglycerol--glycerol-3-phosphate 3-phosphatidyltransferase synthesizes phosphatidylglycerophosphate (PGP). Sixth, phosphatidylglycerophosphatase and protein-tyrosine phosphatase dephosphorylates PGP to form phosphatidylglycerol (PG). Last, cardiolipin synthase catalyzes the synthesis of cardiolipin by transferring a phosphatidyl group from a second CDP-diacylglycerol to PG. It requires a divalent metal cation cofactor.

## Reactions among these elements
1. Dihydroxyacetone phosphate + NADH => Glycerol 3-phosphate + NAD; enzyme: Glycerol-3-phosphate dehydrogenase [NAD(+)], cytoplasmic (GPD1)
2. Lauroyl-CoA + Glycerol 3-phosphate => Coenzyme A + LysoPA(12:0/0:0); enzyme: Glycerol-3-phosphate acyltransferase (GPAM), glycerol-3-phosphate acyltransferase
3. LysoPA(12:0/0:0) + Lauroyl-CoA => Coenzyme A + PA(12:0/12:0); enzyme: 1-Acyl-sn-glycerol-3-phosphate acyltransferase epsilon

## Proteins
Glycerol-3-phosphate dehydrogenase [NAD(+)], cytoplasmic (GPD1, P21695); 1-Acyl-sn-glycerol-3-phosphate acyltransferase epsilon (AGPAT5, Q9NUQ2); Phosphatidate cytidylyltransferase 2 (CDS2, O95674); CDP-diacylglycerol--glycerol-3-phosphate 3-phosphatidyltransferase, mitochondrial (PGS1, Q32NB8); Phosphatidylglycerophosphatase and protein-tyrosine phosphatase 1 (PTPMT1, Q8WUK0); Cardiolipin synthase (CRLS1, Q9UJA2); Glycerol-3-phosphate acyltransferase

## Genes in the diagram
GPAM

## Metabolites
CDP-DG(12:0/12:0); CDP-DG(i-22:0/i-24:0); Coenzyme A; Cytidine monophosphate; Cytidine triphosphate; Dihydroxyacetone phosphate; Glycerol 3-phosphate; Hydrogen Ion; Lauroyl-CoA; LysoPA(12:0/0:0); NAD; NADH; PA(12:0/12:0); PG(16:0/16:0); PGP(12:0/12:0); Phosphate; Pyrophosphate; Water

## References
PMID 16678169, PMID 21173190, PMID 22409430, PMID 18238778, PMID 16460752, PMID 24549054, PMID 7772607, PMID 14702039, PMID 17974005